Cationic antimicrobial peptide (CAMP) resistance - Helicobacter pylori 2018
KEGG pathway hpw01503
Organism: Helicobacter pylori 2018 (Prokaryotes > Bacteria > Campylobacterota > Helicobacter)
Derived from the reference map by orthology, which does not show that the pathway is active here.
Class: Human Diseases > Drug resistance: antimicrobial

Interactions and regulation (reference wiring, genes placed by orthology):
* hp2018_1338 [lpxA] activates KDO2-lipid A.

Genes:
* hp2018_0026: Integral membrane protein [K03760; EC 2.7.8.43]
* amiA (hp2018_0756): N-acetylmuramoyl-L-alanine amidase [K01448; EC 3.5.1.28]
* htrA (hp2018_0435): chaperone protein / Serine protease [K04771; EC 3.4.21.107]
* mtrC (hp2018_0596): membrane fusion protein [K03585]
* hp2018_1338: Acyl-acyl-carrier-protein-UDP-N-acetylglucosamine O-acyltransferase [K00677; EC 2.3.1.129]
